Pyruvate metabolism in Campylobacter jejuni subsp. jejuni str. RM3420
Subsystem of 1340842.3 (emmamglass/PATHGENN), a genome-scale metabolic model of Campylobacter jejuni subsp. jejuni str. RM3420. It holds 8 reactions and 8 genes.
The model file names no subsystems; reactions are grouped by the subsystem or pathway that their identifiers have in BiGG, VMH, KEGG or MetaCyc, so a group may be only a fragment of its pathway.
Gene identifiers with a prefix, such as suo:SSU12_0855, appear to be sequence matches in KEGG and can belong to other species.

- L-Malate + NAD ⇌ NADH + CO2 + Pyruvate in the cytosol. 'malic' enzyme (EC 1.1.1.38, 1.1.1.39), encoded by cje:Cj1287c.
- H2O + ATP + Pyruvate → Phosphate + AMP + Phosphoenolpyruvate + 3 H+ in the cytosol. ATP:pyruvate, water phosphotransferase (EC 2.7.9.2), encoded by suo:SSU12_0855.
- NTP + Pyruvate ⇌ NDP + Phosphoenolpyruvate + H+ in the cytosol. NTP:pyruvate O2-phosphotransferase (EC 2.7.1.40), encoded by cjj:CJJ81176_0415.
- FAD + L-Malate ⇌ Oxaloacetate + FADH2 in the cytosol. (S)-Malate:(acceptor) oxidoreductase (EC 1.1.5.4), encoded by cjj:CJJ81176_0416.
- H2O + Acetylphosphate → Phosphate + Acetate + H+ in the cytosol. Acylphosphatase (EC 3.6.1.7), encoded by laca:LAC1533_1324.
- Acetate + ATP → Acetyl adenylate + PPi in the cytosol. ATP:acetate adenylyltransferase (EC 6.2.1.1), encoded by cje:Cj1537c.
- CoA + Acetyl adenylate ⇌ AMP + Acetyl-CoA + H+ in the cytosol. Acetyl Adenylate:Coa Acetyltransferase (EC 6.2.1.1), encoded by cje:Cj1537c.
- (R)-S-Lactoylglutathione + H2O ⇌ D-Lactate + GSH + H+ in the cytosol. Glyoxalase Ii (EC 3.1.2.6), encoded by crs:FQB35_10115 or cjn:ICDCCJ07001_782.

Genes: suo:SSU12_0855, cje:Cj1537c, cje:Cj1287c, cjj:CJJ81176_0416, laca:LAC1533_1324, cjj:CJJ81176_0415, crs:FQB35_10115, cjn:ICDCCJ07001_782